Lipoic acid metabolism in Oscillatoria nigro-viridis PCC 7112
Subsystem of Path2Models BMID000000142470, a genome-scale metabolic model of Oscillatoria nigro-viridis PCC 7112. It holds 6 reactions and 4 genes.
The model assigns no subsystems; reactions are grouped by the KEGG pathway of their KEGG reaction, so a group may be only a fragment of its pathway. Arrows are two-way because the pipeline did not curate directions.

1. R07771, EC 2.7.7.63
   AMP + a [lipoyl-carrier protein] N6-lipoyl-L-lysine <=> lipoyl-AMP(1-) + apoprotein  (intracellular)
   Genes: Osc7112_3438

2. ATP:lipoate adenylyltransferase, EC 2.7.7.63
   H(+) + lipoate + ATP <=> diphosphate(3-) + lipoyl-AMP(1-)  (intracellular)
   Genes: Osc7112_3438

3. lipoyl-[acp]:protein N6-lipoyltransferase, EC 2.3.1.181
   holo-[acyl-carrier protein] + a [lipoyl-carrier protein] N6-lipoyl-L-lysine <=> Lipoyl-[acp] + apoprotein  (intracellular)
   Genes: Osc7112_3542

4. octanoyl-[acp]:sulfur sulfurtransferase, EC 2.8.1.8
   2 5'-deoxyadenosine + 2 L-methionine zwitterion + Lipoyl-[acp] <=> 2 S-adenosyl-L-methionine + 2 a sulfur acceptor + octanoyl-[acyl-carrier protein]  (intracellular)
   Genes: Osc7112_0213 or Osc7112_4552

5. protein N6-(octanoyl)lysine:sulfur sulfurtransferase, EC 2.8.1.8
   2 5'-deoxyadenosine + 2 L-methionine zwitterion + a [lipoyl-carrier protein] N6-lipoyl-L-lysine <=> 2 S-adenosyl-L-methionine + Protein N6-(octanoyl)lysine + 2 a sulfur acceptor  (intracellular)
   Genes: Osc7112_0213 or Osc7112_4552

6. octanoyl-[acp]:protein N6-octanoyltransferase, EC 2.3.1.181
   apoprotein + octanoyl-[acyl-carrier protein] <=> Protein N6-(octanoyl)lysine + holo-[acyl-carrier protein]  (intracellular)
   Genes: Osc7112_3542